A KEGG organism pathway
Organism: Haemophilus influenzae F3031 (nontypeable) (Prokaryotes > Bacteria > other Gammaproteobacteria > Haemophilus)
Projected from a reference pathway through KEGG orthologs, so not all of it need apply to this organism.

Reactions:
* Palmitoyl-CoA => Hexadecanoic acid. Palmitoyl-CoA + H2O <=> CoA + Hexadecanoic acid (R01274, EC 3.1.2.20, 3.1.2.-). Catalysed by acyl-CoA thioesterase II: HIBPF_00770; acyl-CoA thioesterase: HIBPF_14810.

This pathway is Biosynthesis of unsaturated fatty acids - Haemophilus influenzae F3031 (nontypeable).
KEGG pathway hif01040
Class: Metabolism > Lipid metabolism
